Pathway: Biosynthesis of cofactors - Streptomyces antimycoticus (part 1 of 2)
KEGG pathway sant01240
Organism: Streptomyces antimycoticus (Prokaryotes > Bacteria > Actinomycetota > Streptomyces)
Projected from a reference pathway through KEGG orthologs, so not all of it need apply to this organism.
Only part of this genome's gene assignments is listed here.
Class: Pathway map

## Cobalamin biosynthesis, cobyrinate a,c-diamide => cobalamin (module M00122, complete in this genome)
1. Cob(II)yrinate a,c diamide => Adenosyl cobyrinate a,c diamide. 2 ATP + 2 Cob(II)yrinate a,c diamide + [Reduced NADPH---hemoprotein reductase] <=> 2 Triphosphate + 2 Adenosyl cobyrinate a,c diamide + [Oxidized NADPH---hemoprotein reductase] (R12184, EC 2.5.1.17). Catalysed by cob(I)alamin adenosyltransferase: QR300_14865; cob(I)alamin adenosyltransferase: cobO (QR300_32575).
2. Adenosyl cobyrinate a,c diamide => Adenosyl cobyrinate hexaamide. Adenosyl cobyrinate a,c diamide + 4 L-Glutamine + 4 ATP + 4 H2O <=> Adenosyl cobyrinate hexaamide + 4 L-Glutamate + 4 Orthophosphate + 4 ADP (R05225, EC 6.3.5.10). Catalysed by adenosylcobyric acid synthase: QR300_32585.
3. Adenosyl cobyrinate hexaamide => Adenosyl cobinamide. ATP + Adenosyl cobyrinate hexaamide + (R)-1-Aminopropan-2-ol <=> ADP + Orthophosphate + Adenosyl cobinamide (R07302, EC 6.3.1.10). Catalysed by adenosylcobinamide-phosphate synthase: QR300_32590.
4. Adenosyl cobinamide => Adenosyl cobinamide phosphate. Adenosyl cobinamide + ATP <=> Adenosyl cobinamide phosphate + ADP (R05221, EC 2.7.1.156). Catalysed by adenosylcobinamide kinase / adenosylcobinamide-phosphate guanylyltransferase: QR300_31070. Alternatively: Adenosyl cobinamide + GTP <=> Adenosyl cobinamide phosphate + GDP (R06558, EC 2.7.1.156). Catalysed by adenosylcobinamide kinase / adenosylcobinamide-phosphate guanylyltransferase: QR300_31070.
Alternative to steps 3-4: Adenosyl cobyrinate hexaamide => Adenosyl cobinamide phosphate. Adenosyl cobyrinate hexaamide + D-1-Aminopropan-2-ol O-phosphate + ATP <=> Adenosyl cobinamide phosphate + ADP + Orthophosphate (R06529, EC 6.3.1.10). Catalysed by adenosylcobinamide-phosphate synthase: QR300_32590.
5. Adenosyl cobinamide phosphate => Adenosine-GDP-cobinamide. Adenosyl cobinamide phosphate + GTP <=> Adenosine-GDP-cobinamide + Diphosphate (R05222, EC 2.7.7.62). Catalysed by adenosylcobinamide kinase / adenosylcobinamide-phosphate guanylyltransferase: QR300_31070.
6. New starting compound: Dimethylbenzimidazole => N1-(5-Phospho-alpha-D-ribosyl)-5,6-dimethylbenzimidazole. Nicotinate D-ribonucleotide + Dimethylbenzimidazole <=> Nicotinate + N1-(5-Phospho-alpha-D-ribosyl)-5,6-dimethylbenzimidazole + H+ (R04148, EC 2.4.2.21). Catalysed by nicotinate-nucleotide--dimethylbenzimidazole phosphoribosyltransferase: cobT (QR300_08995), cobT (QR300_31065).
7. N1-(5-Phospho-alpha-D-ribosyl)-5,6-dimethylbenzimidazole => alpha-Ribazole. N1-(5-Phospho-alpha-D-ribosyl)-5,6-dimethylbenzimidazole + H2O <=> alpha-Ribazole + Orthophosphate (R04594, EC 3.1.3.73). Catalysed by ribonuclease H / adenosylcobalamin/alpha-ribazole phosphatase: QR300_30480.
8. Adenosine-GDP-cobinamide + alpha-Ribazole => Cobamide coenzyme. Cobamide coenzyme + GMP <=> Adenosine-GDP-cobinamide + alpha-Ribazole (R05223, EC 2.7.8.26). Catalysed by adenosylcobinamide-GDP ribazoletransferase: QR300_31060.

## Riboflavin biosynthesis, plants and bacteria, GTP => riboflavin/FMN/FAD (module M00125, complete in this genome)
1. GTP => 2,5-Diamino-6-(5-phospho-D-ribosylamino)pyrimidin-4(3H)-one. GTP + 4 H2O <=> Formate + 2,5-Diamino-6-(5-phospho-D-ribosylamino)pyrimidin-4(3H)-one + 2 Orthophosphate (R00425, EC 3.5.4.25). Catalysed by GTP cyclohydrolase II: ribA (QR300_33740); 3,4-dihydroxy 2-butanone 4-phosphate synthase / GTP cyclohydrolase II: ribA (QR300_33740), QR300_08360.
2. 2,5-Diamino-6-(5-phospho-D-ribosylamino)pyrimidin-4(3H)-one => 5-Amino-6-(5'-phosphoribosylamino)uracil. 2,5-Diamino-6-(5-phospho-D-ribosylamino)pyrimidin-4(3H)-one + H2O <=> 5-Amino-6-(5'-phosphoribosylamino)uracil + Ammonia (R03459, EC 3.5.4.26). Catalysed by diaminohydroxyphosphoribosylaminopyrimidine deaminase / 5-amino-6-(5-phosphoribosylamino)uracil reductase: ribD (QR300_08370).
3. 5-Amino-6-(5'-phosphoribosylamino)uracil => 5-Amino-6-(5'-phospho-D-ribitylamino)uracil. 5-Amino-6-(5'-phospho-D-ribitylamino)uracil + NADP+ <=> 5-Amino-6-(5'-phosphoribosylamino)uracil + NADPH + H+ (R03458, EC 1.1.1.193). Catalysed by diaminohydroxyphosphoribosylaminopyrimidine deaminase / 5-amino-6-(5-phosphoribosylamino)uracil reductase: ribD.
4. 5-Amino-6-(5'-phospho-D-ribitylamino)uracil => 5-Amino-6-(1-D-ribitylamino)uracil. 5-Amino-6-(5'-phospho-D-ribitylamino)uracil + H2O <=> 5-Amino-6-(1-D-ribitylamino)uracil + Orthophosphate (R07280, EC 3.1.3.104). Catalysed by FMN hydrolase / 5-amino-6-(5-phospho-D-ribitylamino)uracil phosphatase: QR300_07185, QR300_21300.
5. New starting compound: D-Ribulose 5-phosphate => L-3,4-Dihydroxybutan-2-one 4-phosphate. D-Ribulose 5-phosphate <=> L-3,4-Dihydroxybutan-2-one 4-phosphate + Formate (R07281, EC 4.1.99.12). Catalysed by 3,4-dihydroxy 2-butanone 4-phosphate synthase / GTP cyclohydrolase II: ribA, QR300_08360.
6. 5-Amino-6-(1-D-ribitylamino)uracil + L-3,4-Dihydroxybutan-2-one 4-phosphate => 6,7-Dimethyl-8-(D-ribityl)lumazine. 5-Amino-6-(1-D-ribitylamino)uracil + L-3,4-Dihydroxybutan-2-one 4-phosphate <=> 6,7-Dimethyl-8-(D-ribityl)lumazine + 2 H2O + Orthophosphate (R04457, EC 2.5.1.78). Catalysed by 6,7-dimethyl-8-ribityllumazine synthase: ribH (QR300_08355).
7. 6,7-Dimethyl-8-(D-ribityl)lumazine => Riboflavin. 2 6,7-Dimethyl-8-(D-ribityl)lumazine <=> Riboflavin + 5-Amino-6-(1-D-ribitylamino)uracil (R00066, EC 2.5.1.9). Catalysed by riboflavin synthase: QR300_08365.
8. Riboflavin => FMN. ATP + Riboflavin <=> ADP + FMN (R00549, EC 2.7.1.26). Catalysed by riboflavin kinase / FMN adenylyltransferase: QR300_13250.
9. FMN => FAD. ATP + FMN <=> Diphosphate + FAD (R00161, EC 2.7.7.2). Catalysed by riboflavin kinase / FMN adenylyltransferase: QR300_13250.

## Heme biosynthesis, bacteria, glutamyl-tRNA => coproporphyrin III => heme (module M00926, complete in this genome)
1. L-Glutamyl-tRNA(Glu) => (S)-4-Amino-5-oxopentanoate. L-Glutamyl-tRNA(Glu) + NADPH + H+ <=> (S)-4-Amino-5-oxopentanoate + tRNA(Glu) + NADP+ (R04109, EC 1.2.1.70). Catalysed by glutamyl-tRNA reductase: QR300_19735.
2. (S)-4-Amino-5-oxopentanoate => 5-Aminolevulinate. 5-Aminolevulinate <=> (S)-4-Amino-5-oxopentanoate (R02272, EC 5.4.3.8). Catalysed by glutamate-1-semialdehyde 2,1-aminomutase: hemL (QR300_19595).
3. 5-Aminolevulinate => Porphobilinogen. 2 5-Aminolevulinate <=> Porphobilinogen + 2 H2O (R00036, EC 4.2.1.24). Catalysed by porphobilinogen synthase: hemB (QR300_19720).
4. Porphobilinogen => Hydroxymethylbilane. 4 Porphobilinogen + H2O <=> Hydroxymethylbilane + 4 Ammonia (R00084, EC 2.5.1.61). Catalysed by hydroxymethylbilane synthase: hemC (QR300_11150), hemC (QR300_19730).
5. Hydroxymethylbilane => Uroporphyrinogen III. Hydroxymethylbilane <=> Uroporphyrinogen III + H2O (R03165, EC 4.2.1.75). Catalysed by uroporphyrinogen-III synthase: QR300_26310; uroporphyrinogen III methyltransferase / synthase: QR300_19725.
6. Uroporphyrinogen III => Coproporphyrinogen III. Uroporphyrinogen III <=> Coproporphyrinogen III + 4 CO2 (R03197, EC 4.1.1.37). Catalysed by uroporphyrinogen decarboxylase: hemE (QR300_12110).
7. Coproporphyrinogen III => Coproporphyrin III. Coproporphyrinogen III + 3 Oxygen <=> Coproporphyrin III + 3 Hydrogen peroxide (R04178, EC 1.3.3.15). Catalysed by protoporphyrinogen/coproporphyrinogen III oxidase: hemG (QR300_12075).
8. Coproporphyrin III => Fe-coproporphyrin III. Fe-coproporphyrin III + 2 H+ <=> Coproporphyrin III + Fe2+ (R11329, EC 4.99.1.9). Catalysed by protoporphyrin/coproporphyrin ferrochelatase: QR300_12530.
9. Fe-coproporphyrin III => Heme. Fe-coproporphyrin III + 2 Hydrogen peroxide <=> Heme + 2 CO2 + 4 H2O (R11522, EC 1.3.98.5). Catalysed by hydrogen peroxide-dependent heme synthase: QR300_12070.

## Siroheme biosynthesis, glutamyl-tRNA => siroheme (module M00846, complete in this genome)
1. L-Glutamyl-tRNA(Glu) => (S)-4-Amino-5-oxopentanoate. Reaction R04109 (QR300_19735), as in step 1 of module M00926.
2. (S)-4-Amino-5-oxopentanoate => 5-Aminolevulinate. Reaction R02272 (hemL), as in step 2 of module M00926.
3. 5-Aminolevulinate => Porphobilinogen. Reaction R00036 (hemB), as in step 3 of module M00926.
4. Porphobilinogen => Hydroxymethylbilane. Reaction R00084 (hemC), as in step 4 of module M00926.
5. Hydroxymethylbilane => Uroporphyrinogen III. Reaction R03165 (QR300_26310, QR300_19725), as in step 5 of module M00926.
6. Uroporphyrinogen III => Precorrin 2. 2 S-Adenosyl-L-methionine + Uroporphyrinogen III <=> 2 S-Adenosyl-L-homocysteine + Precorrin 2 (R03194, EC 2.1.1.107). Catalysed by uroporphyrin-III C-methyltransferase / precorrin-2 dehydrogenase / sirohydrochlorin ferrochelatase: cobA (QR300_08990); uroporphyrinogen III methyltransferase / synthase: QR300_19725.
7. Precorrin 2 => Sirohydrochlorin. Precorrin 2 + NAD+ <=> Sirohydrochlorin + NADH + H+ (R03947, EC 1.3.1.76). Catalysed by uroporphyrin-III C-methyltransferase / precorrin-2 dehydrogenase / sirohydrochlorin ferrochelatase: cobA.
8. Sirohydrochlorin => Siroheme. Siroheme + 2 H+ <=> Fe2+ + Sirohydrochlorin (R02864, EC 4.99.1.4). Catalysed by uroporphyrin-III C-methyltransferase / precorrin-2 dehydrogenase / sirohydrochlorin ferrochelatase: cobA.

## Menaquinone biosynthesis, futalosine pathway (module M00930, complete in this genome)
1. Chorismate => 3-[(1-Carboxyvinyl)oxy]benzoate. Chorismate <=> 3-[(1-Carboxyvinyl)oxy]benzoate + H2O (R10666, EC 4.2.1.151). Catalysed by chorismate dehydratase: QR300_19470.
2. 3-[(1-Carboxyvinyl)oxy]benzoate => 6-Amino-6-deoxyfutalosine. S-Adenosyl-L-methionine + 3-[(1-Carboxyvinyl)oxy]benzoate + H2O <=> 6-Amino-6-deoxyfutalosine + L-Methionine + HCO3- (R10667, EC 2.5.1.120). Catalysed by aminodeoxyfutalosine synthase: mqnE (QR300_19530).
3. 6-Amino-6-deoxyfutalosine => Futalosine. 6-Amino-6-deoxyfutalosine + H2O <=> Futalosine + Ammonia (R10695, EC 3.5.4.40). Catalysed by aminodeoxyfutalosine deaminase: QR300_13420.
4. Futalosine => Dehypoxanthine futalosine. Futalosine + H2O <=> Dehypoxanthine futalosine + Hypoxanthine (R08587, EC 3.2.2.26). Catalysed by futalosine hydrolase: mqnB (QR300_24330).
5. Dehypoxanthine futalosine => Cyclic dehypoxanthine futalosine. Dehypoxanthine futalosine + S-Adenosyl-L-methionine <=> Cyclic dehypoxanthine futalosine + 5'-Deoxyadenosine + L-Methionine (R08588, EC 1.21.98.1). Catalysed by cyclic dehypoxanthinyl futalosine synthase: mqnC (QR300_19460).
6. Cyclic dehypoxanthine futalosine => 1,4-Dihydroxy-6-naphthoate. Cyclic dehypoxanthine futalosine <=> 1,4-Dihydroxy-6-naphthoate + Glycerone (R08589, EC 4.1.99.29). Catalysed by 5,8-dihydroxy-2-naphthoate synthase: QR300_24325.

## Pyrimidine ribonucleotide biosynthesis, UMP => UDP/UTP,CDP/CTP (module M00052, complete in this genome)
1. UMP <=> UDP. ATP + UMP <=> ADP + UDP (R00158, EC 2.7.4.22). Catalysed by uridylate kinase: pyrH (QR300_13510).
2. UDP <=> UTP. ATP + UDP <=> ADP + UTP (R00156, EC 2.7.4.6). Catalysed by nucleoside-diphosphate kinase: ndk (QR300_28330).
3. UTP => CTP. ATP + UTP + Ammonia <=> ADP + Orthophosphate + CTP (R00571, EC 6.3.4.2). Catalysed by CTP synthase: QR300_33055. Alternatively: ATP + UTP + L-Glutamine + H2O <=> ADP + Orthophosphate + CTP + L-Glutamate (R00573, EC 6.3.4.2). Catalysed by CTP synthase: QR300_33055.
4. CTP <=> CDP. ATP + CDP <=> ADP + CTP (R00570, EC 2.7.4.6). Catalysed by nucleoside-diphosphate kinase: ndk.

## NAD biosynthesis, aspartate => quinolinate => NAD (module M00115, complete in this genome)
1. L-Aspartate => Iminoaspartate. L-Aspartate + Oxygen <=> Iminoaspartate + Hydrogen peroxide (R00481, EC 1.4.3.16). Catalysed by L-aspartate oxidase: QR300_23600.
2. Iminoaspartate => Quinolinate. Quinolinate + 2 H2O + Orthophosphate <=> Iminoaspartate + Glycerone phosphate (R04292, EC 2.5.1.72). Catalysed by quinolinate synthase: nadA (QR300_31110).
3. Quinolinate => Nicotinate D-ribonucleotide. Nicotinate D-ribonucleotide + Diphosphate + CO2 <=> Quinolinate + 5-Phospho-alpha-D-ribose 1-diphosphate (R03348, EC 2.4.2.19). Catalysed by nicotinate-nucleotide pyrophosphorylase (carboxylating): nadC (QR300_23605).
4. Nicotinate D-ribonucleotide => Deamino-NAD+. ATP + Nicotinate D-ribonucleotide <=> Diphosphate + Deamino-NAD+ (R03005, EC 2.7.7.18). Catalysed by nicotinate-nucleotide adenylyltransferase: nadD (QR300_28440).
5. Deamino-NAD+ => NAD+. ATP + Deamino-NAD+ + L-Glutamine + H2O <=> AMP + Diphosphate + NAD+ + L-Glutamate (R00257, EC 6.3.5.1). Catalysed by NAD+ synthase (glutamine-hydrolysing): QR300_30710.

## Coenzyme A biosynthesis, pantothenate => CoA (module M00120, complete in this genome)
1. Pantothenate => D-4'-Phosphopantothenate. ATP + Pantothenate <=> ADP + D-4'-Phosphopantothenate (R03018, EC 2.7.1.33). Catalysed by type I pantothenate kinase: coaA (QR300_18785); type III pantothenate kinase: QR300_23610.
2. D-4'-Phosphopantothenate => (R)-4'-Phosphopantothenoyl-L-cysteine. CTP + D-4'-Phosphopantothenate + L-Cysteine <=> CMP + Diphosphate + (R)-4'-Phosphopantothenoyl-L-cysteine (R04231, EC 6.3.2.5). Catalysed by phosphopantothenoylcysteine decarboxylase / phosphopantothenate---cysteine ligase: coaBC (QR300_08510).
3. (R)-4'-Phosphopantothenoyl-L-cysteine => Pantetheine 4'-phosphate. (R)-4'-Phosphopantothenoyl-L-cysteine <=> Pantetheine 4'-phosphate + CO2 (R03269, EC 4.1.1.36). Catalysed by phosphopantothenoylcysteine decarboxylase / phosphopantothenate---cysteine ligase: coaBC.
4. Pantetheine 4'-phosphate => Dephospho-CoA. ATP + Pantetheine 4'-phosphate <=> Diphosphate + Dephospho-CoA (R03035, EC 2.7.7.3). Catalysed by pantetheine-phosphate adenylyltransferase: coaD (QR300_13740).
5. Dephospho-CoA => CoA. ATP + Dephospho-CoA <=> ADP + CoA (R00130, EC 2.7.1.24). Catalysed by dephospho-CoA kinase: coaE (QR300_32045).

## Biotin biosynthesis, pimeloyl-ACP/CoA => biotin (module M00123, complete in this genome)
1. Pimeloyl-[acyl-carrier protein] => 8-Amino-7-oxononanoate. Pimeloyl-[acyl-carrier protein] + L-Alanine <=> 8-Amino-7-oxononanoate + Acyl-carrier protein + CO2 (R10124, EC 2.3.1.47). Catalysed by 8-amino-7-oxononanoate synthase: QR300_03265, QR300_06895.
2. New starting compound: Pimeloyl-CoA => 8-Amino-7-oxononanoate. Pimeloyl-CoA + L-Alanine <=> 8-Amino-7-oxononanoate + CoA + CO2 (R03210, EC 2.3.1.47). Catalysed by 8-amino-7-oxononanoate synthase: QR300_03265, QR300_06895.
3. 8-Amino-7-oxononanoate => 7,8-Diaminononanoate. S-Adenosyl-L-methionine + 8-Amino-7-oxononanoate <=> S-Adenosyl-4-methylthio-2-oxobutanoate + 7,8-Diaminononanoate (R03231, EC 2.6.1.62). Catalysed by adenosylmethionine---8-amino-7-oxononanoate aminotransferase: QR300_06905.
4. 7,8-Diaminononanoate => Dethiobiotin. ATP + 7,8-Diaminononanoate + CO2 <=> ADP + Orthophosphate + Dethiobiotin (R03182, EC 6.3.3.3). Catalysed by dethiobiotin synthetase: bioD (QR300_06910).
5. Dethiobiotin => Biotin. Dethiobiotin + Sulfur donor + 2 S-Adenosyl-L-methionine + 2 e- + 2 H+ <=> Biotin + 2 L-Methionine + 2 5'-Deoxyadenosine (R01078, EC 2.8.1.6). Catalysed by biotin synthase: bioB (QR300_06900).

## Adenine ribonucleotide biosynthesis, IMP => ADP,ATP (module M00049, complete in this genome)
1. IMP => N6-(1,2-Dicarboxyethyl)-AMP. GTP + IMP + L-Aspartate <=> GDP + Orthophosphate + N6-(1,2-Dicarboxyethyl)-AMP (R01135, EC 6.3.4.4). Catalysed by adenylosuccinate synthase: QR300_20730.
2. N6-(1,2-Dicarboxyethyl)-AMP => AMP. N6-(1,2-Dicarboxyethyl)-AMP <=> Fumarate + AMP (R01083, EC 4.3.2.2). Catalysed by adenylosuccinate lyase: purB (QR300_06960).
3. AMP => ADP. ATP + AMP <=> 2 ADP (R00127, EC 2.7.4.3). Catalysed by adenylate kinase: QR300_11360, QR300_18900.
4. ADP => ATP. ATP + NDP <=> ADP + Nucleoside triphosphate (R00331, EC 2.7.4.6). Catalysed by nucleoside-diphosphate kinase: ndk.

## Lipoic acid biosynthesis, plants and bacteria, octanoyl-ACP => dihydrolipoyl-E2/H (module M00881, complete in this genome)
1. Octanoyl-[acp] => [Lipoyl-carrier protein E2]-N6-octanoyl-L-lysine. Octanoyl-[acp] + Lipoyl-carrier protein E2 <=> [Lipoyl-carrier protein E2]-N6-octanoyl-L-lysine + Acyl-carrier protein (R12427, EC 2.3.1.181). Catalysed by lipoyl(octanoyl) transferase: lipB (QR300_30985).
2. [Lipoyl-carrier protein E2]-N6-octanoyl-L-lysine => Enzyme N6-(dihydrolipoyl)lysine. [Lipoyl-carrier protein E2]-N6-octanoyl-L-lysine + [Fe-S] cluster scaffold protein carrying a [4Fe-4S]2+ cluster + 2 S-Adenosyl-L-methionine + 2 Reduced [2Fe-2S] ferredoxin + 8 H+ <=> Enzyme N6-(dihydrolipoyl)lysine + [Fe-S] cluster scaffold protein + 2 Hydrogen sulfide + 4 Fe2+ + 2 L-Methionine + 2 5'-Deoxyadenosine + 2 Oxidized [2Fe-2S] ferredoxin (R12423, EC 2.8.1.8). Catalysed by lipoyl synthase: lipA (QR300_11325), lipA (QR300_30980).
3. From the substrate of step 1: Octanoyl-[acp] => [Glycine cleavage system H]-N6-octanoyl-L-lysine. Octanoyl-[acp] + Glycine cleavage system H <=> [Glycine cleavage system H]-N6-octanoyl-L-lysine + Acyl-carrier protein (R12428, EC 2.3.1.181). Catalysed by lipoyl(octanoyl) transferase: lipB.
4. [Glycine cleavage system H]-N6-octanoyl-L-lysine => Dihydrolipoylprotein. [Glycine cleavage system H]-N6-octanoyl-L-lysine + [Fe-S] cluster scaffold protein carrying a [4Fe-4S]2+ cluster + 2 S-Adenosyl-L-methionine + 2 Reduced [2Fe-2S] ferredoxin + 8 H+ <=> Dihydrolipoylprotein + [Fe-S] cluster scaffold protein + 2 Hydrogen sulfide + 4 Fe2+ + 2 L-Methionine + 2 5'-Deoxyadenosine + 2 Oxidized [2Fe-2S] ferredoxin (R12424, EC 2.8.1.8). Catalysed by lipoyl synthase: lipA.

## Glutathione biosynthesis, glutamate => glutathione (module M00118, complete in this genome)
1. L-Glutamate => gamma-L-Glutamyl-L-cysteine. ATP + L-Glutamate + L-Cysteine <=> ADP + Orthophosphate + gamma-L-Glutamyl-L-cysteine (R00894, EC 6.3.2.2). Catalysed by glutamate---cysteine ligase: egtA (QR300_04030).
2. gamma-L-Glutamyl-L-cysteine => Glutathione. ATP + gamma-L-Glutamyl-L-cysteine + Glycine <=> ADP + Orthophosphate + Glutathione (R00497, EC 6.3.2.3). Catalysed by glutathione synthase: gshB (QR300_35180).

## Cobalamin biosynthesis, anaerobic, uroporphyrinogen III => sirohydrochlorin => cobyrinate a,c-diamide (module M00924, partly present)
1. Uroporphyrinogen III => Precorrin 2. Reaction R03194 (cobA, QR300_19725), as in step 6 of module M00846.
2. Precorrin 2 => Sirohydrochlorin. Reaction R03947 (cobA), as in step 7 of module M00846.
3. Sirohydrochlorin => Cobalt-sirohydrochlorin. Sirohydrochlorin + Cobalt ion <=> Cobalt-sirohydrochlorin + 2 H+ (R05807, EC 4.99.1.3). Catalysed by sirohydrochlorin cobaltochelatase: QR300_32560.
4. Cobalt-sirohydrochlorin => Cobalt-factor III. Cobalt-sirohydrochlorin + S-Adenosyl-L-methionine <=> Cobalt-factor III + S-Adenosyl-L-homocysteine (R05808, EC 2.1.1.151). Catalysed by precorrin-2 C20-methyltransferase / precorrin-3B C17-methyltransferase: QR300_05585.
5. Cobalt-factor III => Cobalt-precorrin 4. Reaction R11580.
6. Cobalt-precorrin 4 => Cobalt-precorrin 5A. Cobalt-precorrin 4 + S-Adenosyl-L-methionine <=> Cobalt-precorrin 5A + S-Adenosyl-L-homocysteine (R05810, EC 2.1.1.271). Catalysed by precorrin-4/cobalt-precorrin-4 C11-methyltransferase: cobM (QR300_05600).
7. Cobalt-precorrin 5A => Cobalt-precorrin 5B. Reaction R07772.
8. Cobalt-precorrin 5B => Cobalt-precorrin 6. Cobalt-precorrin 5B + S-Adenosyl-L-methionine <=> Cobalt-precorrin 6 + S-Adenosyl-L-homocysteine (R07773, EC 2.1.1.195). Catalysed by cobalt-precorrin-5B (C1)-methyltransferase: QR300_05595.
9. Cobalt-precorrin 6 => Cobalt-dihydro-precorrin 6. Cobalt-precorrin 6 + NADH + H+ <=> Cobalt-dihydro-precorrin 6 + NAD+ (R05812, EC 1.3.1.106). Catalysed by precorrin-6A/cobalt-precorrin-6A reductase: QR300_05590.
10. Cobalt-dihydro-precorrin 6 => Cobalt-precorrin 7. Cobalt-dihydro-precorrin 6 + S-Adenosyl-L-methionine <=> Cobalt-precorrin 7 + S-Adenosyl-L-homocysteine + CO2 (R07774, EC 2.1.1.196). Catalysed by precorrin-6B C5,15-methyltransferase / cobalt-precorrin-6B C5,C15-methyltransferase: cbiE (QR300_05605), cbiE (QR300_09000).
11. Cobalt-precorrin 7 => Cobalt-precorrin 8. Cobalt-precorrin 7 + S-Adenosyl-L-methionine <=> Cobalt-precorrin 8 + S-Adenosyl-L-homocysteine (R07775, EC 2.1.1.289). Catalysed by precorrin-6B C5,15-methyltransferase / cobalt-precorrin-6B C5,C15-methyltransferase: cbiE.
12. Cobalt-precorrin 8 <=> Cobyrinate (R05814, EC 5.4.99.60). Catalysed by precorrin-8X/cobalt-precorrin-8 methylmutase: QR300_05580.
13. Cobyrinate => Cob(II)yrinate a,c diamide. Cobyrinate + 2 L-Glutamine + 2 ATP + 2 H2O <=> Cob(II)yrinate a,c diamide + 2 L-Glutamate + 2 ADP + 2 Orthophosphate (R05815, EC 6.3.5.11). Catalysed by cobyrinic acid a,c-diamide synthase: QR300_32570.

## Cobalamin biosynthesis, aerobic, uroporphyrinogen III => precorrin 2 => cobyrinate a,c-diamide (module M00925, partly present)
1. Uroporphyrinogen III => Precorrin 2. Reaction R03194 (cobA, QR300_19725), as in step 6 of module M00846.
2. Precorrin 2 => Precorrin 3A. S-Adenosyl-L-methionine + Precorrin 2 <=> S-Adenosyl-L-homocysteine + Precorrin 3A + H+ (R03948, EC 2.1.1.130). Catalysed by precorrin-2 C20-methyltransferase / precorrin-3B C17-methyltransferase: QR300_05585.
3. Precorrin 3A => Precorrin 3B. Precorrin 3A + Oxygen + NADH + H+ <=> Precorrin 3B + NAD+ + H2O (R05217, EC 1.14.13.83). Catalysed by precorrin-3B synthase: QR300_05575.
4. Precorrin 3B => Precorrin 4. S-Adenosyl-L-methionine + Precorrin 3B <=> S-Adenosyl-L-homocysteine + Precorrin 4 (R05180, EC 2.1.1.131). Catalysed by precorrin-2 C20-methyltransferase / precorrin-3B C17-methyltransferase: QR300_05585.
5. Precorrin 4 => Precorrin 5. S-Adenosyl-L-methionine + Precorrin 4 <=> S-Adenosyl-L-homocysteine + Precorrin 5 (R05181, EC 2.1.1.133). Catalysed by precorrin-4/cobalt-precorrin-4 C11-methyltransferase: cobM.
6. Precorrin 5 => Precorrin 6X. Reaction R05219.
7. Precorrin 6X => Precorrin 6Y. Precorrin 6Y + NADP+ <=> Precorrin 6X + NADPH + H+ (R05150, EC 1.3.1.54). Catalysed by precorrin-6A/cobalt-precorrin-6A reductase: QR300_05590.
8. Precorrin 6Y => Precorrin 8X. 2 S-Adenosyl-L-methionine + Precorrin 6Y <=> 2 S-Adenosyl-L-homocysteine + Precorrin 8X + CO2 (R05149, EC 2.1.1.132). Catalysed by precorrin-6B C5,15-methyltransferase / cobalt-precorrin-6B C5,C15-methyltransferase: cbiE.
9. Precorrin 8X <=> Hydrogenobyrinate (R05177, EC 5.4.99.61). Catalysed by precorrin-8X/cobalt-precorrin-8 methylmutase: QR300_05580.
10. Hydrogenobyrinate => Hydrogenobyrinate a,c diamide. Hydrogenobyrinate + 2 L-Glutamine + 2 ATP + 2 H2O <=> Hydrogenobyrinate a,c diamide + 2 Orthophosphate + 2 L-Glutamate + 2 ADP (R05224, EC 6.3.5.9). Catalysed by cobyrinic acid a,c-diamide synthase: QR300_32570.
11. Hydrogenobyrinate a,c diamide => Cob(II)yrinate a,c diamide. Hydrogenobyrinate a,c diamide + Cobalt ion + ATP + H2O <=> Cob(II)yrinate a,c diamide + Orthophosphate + ADP + H+ (R05227, EC 6.6.1.2). Catalysed by cobaltochelatase CobN: cobN (QR300_05570).

## Heme biosynthesis, plants and bacteria, glutamate => heme (module M00121, partly present)
1. L-Glutamate => L-Glutamyl-tRNA(Glu). tRNA(Glu) + L-Glutamate + ATP <=> L-Glutamyl-tRNA(Glu) + Diphosphate + AMP (R05578, EC 6.1.1.17). Catalysed by glutamyl-tRNA synthetase: gltX (QR300_13865).
2. L-Glutamyl-tRNA(Glu) => (S)-4-Amino-5-oxopentanoate. Reaction R04109 (QR300_19735), as in step 1 of module M00926.
3. (S)-4-Amino-5-oxopentanoate => 5-Aminolevulinate. Reaction R02272 (hemL), as in step 2 of module M00926.
4. 5-Aminolevulinate => Porphobilinogen. Reaction R00036 (hemB), as in step 3 of module M00926.
5. Porphobilinogen => Hydroxymethylbilane. Reaction R00084 (hemC), as in step 4 of module M00926.
6. Hydroxymethylbilane => Uroporphyrinogen III. Reaction R03165 (QR300_26310, QR300_19725), as in step 5 of module M00926.
7. Uroporphyrinogen III => Coproporphyrinogen III. Reaction R03197 (hemE), as in step 6 of module M00926.
8. Coproporphyrinogen III => Protoporphyrinogen IX. Reaction R03220 or R06895.
